One subsystem of EMBL GEMs Pseudoflavonifractor capillosus ATCC 29799, a genome-scale metabolic model of Pseudoflavonifractor capillosus ATCC 29799: 87 reactions and 70 genes.
The model file names no subsystems; reactions are grouped by the subsystem or pathway that their identifiers have in BiGG, VMH, KEGG or MetaCyc, so a group may be only a fragment of its pathway.

reaction | equation | compartment | EC | gene rule | PMID
Arabinose-5-phosphate isomerase | D-Ribulose 5-phosphate <=> D-Arabinose 5-phosphate | cytosol | 5.3.1.13 | WP_006572143.1 | -
Arbutin 6-phosphate glucohydrolase | Arbutin 6-phosphate + H2O => D-Glucose 6-phosphate + Hydroquinone | cytosol | 3.2.1.86 | WP_006573743.1 | -
Phosphoglucomutase | D-Glucose 1-phosphate <=> D-Glucose 6-phosphate | cytosol | 5.4.2.5 | WP_006570678.1 or WP_006572586.1 | -
Alpha,alpha-trehalose-phosphate synthase (UDP-forming) | D-Glucose 6-phosphate + UDPglucose => H+ + Alpha,alpha'-Trehalose 6-phosphate + UDP | cytosol | 2.4.1.15 | - | -
Trehalose-6-phosphate hydrolase | H2O + Alpha,alpha'-Trehalose 6-phosphate => D-Glucose 6-phosphate + D-Glucose | cytosol | 3.2.1.93 | WP_006571642.1 | -
N-acetylmuramate 6-phosphate hydrolase | N-acetylmuramate 6-phosphate + H2O => N-Acetyl-D-glucosamine 6-phosphate + D-Lactate | cytosol | 4.2.1.126 | WP_083870386.1 | -
N-acetylglucosamine-6-phosphate deacetylase | N-Acetyl-D-glucosamine 6-phosphate + H2O => Acetate + D-Glucosamine 6-phosphate | cytosol | 3.5.1.25 | WP_006574099.1 | -
Glucosamine-6-phosphate deaminase | D-Glucosamine 6-phosphate + H2O => D-Fructose 6-phosphate + Ammonium | cytosol | 3.5.99.6 | WP_040646573.1 | -
D-fructose 6-phosphate phosphatase | D-Fructose 6-phosphate + H2O => D-Fructose + Phosphate | cytosol | - | WP_006573207.1 | -
Hexokinase (D-fructose:ATP) | ATP + D-Fructose => ADP + D-Fructose 6-phosphate + H+ | cytosol | 2.7.1.4 | WP_006571040.1 or WP_006572013.1 | -
Mannose-6-phosphate isomerase | D-Mannose 6-phosphate <=> D-Fructose 6-phosphate | cytosol | 5.3.1.8 | WP_006571475.1 | -
N-acetylmannosamine 6-phosphate epimerase | N-Acetyl-D-mannosamine 6-phosphate <=> N-Acetyl-D-glucosamine 6-phosphate | cytosol | 5.1.3.9 | - | -
Alcohol dehydrogenase (butanol) | Nicotinamide adenine dinucleotide + Butanol <=> Butanal + H+ + Nicotinamide adenine dinucleotide - reduced | cytosol | 1.1.1, 1.1.1.- | WP_040647233.1 | -
N-acetyl-D-mannosamine kinase | N-Acetyl-D-mannosamine + ATP => N-Acetyl-D-mannosamine 6-phosphate + ADP + H+ | cytosol | 2.7.1.60 | WP_040647985.1 | -
L-fucose isomerase | D Arabinose <=> D-Ribulose | cytosol | 5.3.1.3 | WP_006571871.1 | -
L-arabinose isomerase | L-Arabinose <=> L-Ribulose | cytosol | 5.3.1.4 | WP_006574217.1 | -
L-ribulokinase (L-ribulose) | ATP + L-Ribulose => ADP + H+ + L-Ribulose 5-phosphate | cytosol | 2.7.1.16 | WP_006574216.1 | -
L-ribulose-phosphate 4-epimerase | L-Ribulose 5-phosphate <=> D-Xylulose 5-phosphate | cytosol | 5.1.3.4 | WP_006574218.1 | -
6-phospho-beta-glucosidase | H2O + 6pgg c => D-Glucose 6-phosphate + D-Glucose | cytosol | - | WP_006571041.1 or WP_006573743.1 | -
3,5-cyclic-nucleotide phosphodiesterase | H2O + Cyclic diguanosine monophosphate => H+ + 5-Phosphoguanylyl(3->5)guanosine | cytosol | - | WP_006571752.1 or WP_006572768.1 or WP_006573807.1 or WP_006574349.1 or WP_006574382.1 or WP_040646217.1 or WP_040646499.1 or WP_052647266.1 | -
Cytidine hydrolase | Cytidine + H2O => Cytosine + D-Ribose | cytosol | 3.2.2.8 | WP_006570645.1 or WP_006572017.1 | -
Ribokinase | ATP + D-Ribose => ADP + H+ + Alpha-D-Ribose 5-phosphate | cytosol | 2.7.1.15 | WP_006570788.1 or WP_006573771.1 | -
Ribose 5-phosphate phosphatase | H2O + Alpha-D-Ribose 5-phosphate => Phosphate + D-Ribose | cytosol | - | WP_006573207.1 | -
Deoxyribokinase | ATP + Deoxyribose => 2-Deoxy-D-ribose 5-phosphate + ADP + H+ | cytosol | 2.7.1.15 | WP_006573771.1 | -
Deoxyribose-phosphate aldolase | 2-Deoxy-D-ribose 5-phosphate => Acetaldehyde + Glyceraldehyde 3-phosphate | cytosol | 4.1.2.4 | WP_006571686.1 | -
Aldehyde dehydrogenase (acetaldehyde, NAD) | Acetaldehyde + H2O + Nicotinamide adenine dinucleotide => Acetate + 2 H+ + Nicotinamide adenine dinucleotide - reduced | cytosol | 1.2.1.5 | WP_006571090.1 | -
Tagatose-bisphosphate aldolase | D-Tagatose 1,6-biphosphate <=> Dihydroxyacetone phosphate + Glyceraldehyde 3-phosphate | cytosol | 4.1.2.40 | - | -
Alkaline phosphatase | Dihydroxyacetone phosphate + H2O => Dihydroxyacetone + Phosphate | cytosol | 3.1.3.2 | WP_006573965.1 | -
Glycerol-3-phosphate dehydrogenase (NADP) | Glycerol 3-phosphate + Nicotinamide adenine dinucleotide phosphate <=> Dihydroxyacetone phosphate + H+ + Nicotinamide adenine dinucleotide phosphate - reduced | cytosol | 1.1.1.94 | WP_006572652.1 | -
Rhamnulose-1-phosphate aldolase | L-Rhamnulose 1-phosphate <=> Dihydroxyacetone phosphate + L-Lactaldehyde | cytosol | 4.1.2.19 | WP_006570779.1 | -
Lactaldehyde dehydrogenase | H2O + L-Lactaldehyde + Nicotinamide adenine dinucleotide => 2 H+ + L-Lactate + Nicotinamide adenine dinucleotide - reduced | cytosol | 1.2.1.22 | WP_040647233.1 | -
Lacaldehyde reductase (S-propane-1,2-diol forming) | H+ + L-Lactaldehyde + Nicotinamide adenine dinucleotide - reduced <=> (S)-Propane-1,2-diol + Nicotinamide adenine dinucleotide | cytosol | 1.1.1.77 | WP_006570778.1 or WP_006571090.1 or WP_052647141.1 | -
Beta-fructofuranosidase | H2O + Sucrose 6-phosphate => D-Fructose + D-Glucose 6-phosphate | cytosol | 3.2.1.26 | WP_006571674.1 | -
Fructose-1-phosphate kinase | ATP + D-Fructose 1-phosphate => ADP + D-Fructose 1,6-bisphosphate + H+ | cytosol | 2.7.1.56 | WP_006572750.1 | -
L-galactonate oxidoreductase | L-Galactonate + Nicotinamide adenine dinucleotide => H+ + Nicotinamide adenine dinucleotide - reduced + D-Tagaturonate | cytosol | 1.1.1. | - | -
Glucuronate isomerase (D-galacturonate) | D-Galacturonate <=> D-Tagaturonate | cytosol | 5.3.1.12 | WP_006575166.1 | -
A-galactosidase (melibiose) | H2O + Melibiose => D-Galactose + D-Glucose | cytosol | 3.2.1.22 | WP_006571216.1 | -
Galactokinase | ATP + D-Galactose <=> ADP + Alpha-D-Galactose 1-phosphate + H+ | cytosol | 2.7.1.6 | WP_006575137.1 | -
UDPglucose--hexose-1-phosphate uridylyltransferase | Alpha-D-Galactose 1-phosphate + UDPglucose <=> D-Glucose 1-phosphate + UDPgalactose | cytosol | 2.7.7.12 | - | -
Maltodextrin phosphorylase (maltopentaose) | Maltopentaose + Phosphate <=> D-Glucose 1-phosphate + Maltotetraose | cytosol | 2.4.1.1 | WP_006573328.1 | -
Maltodextrin phosphorylase (maltohexaose) | Maltohexaose + Phosphate <=> D-Glucose 1-phosphate + Maltopentaose | cytosol | 2.4.1.1 | WP_006573328.1 | -
Maltodextrin phosphorylase (maltoheptaose) | Maltoheptaose + Phosphate <=> D-Glucose 1-phosphate + Maltohexaose | cytosol | 2.4.1.1 | WP_006573328.1 | -
Amylomaltase (maltohexaose) | Maltose + Maltohexaose => D-Glucose + Maltoheptaose | cytosol | 2.4.1.25 | WP_006573206.1 | -
Maltodextrin glucosidase (maltoheptaose) | H2O + Maltoheptaose => D-Glucose + Maltohexaose | cytosol | 3.2.1.20 | WP_006571216.1 | -
Maltodextrin glucosidase (maltohexaose) | H2O + Maltohexaose => D-Glucose + Maltopentaose | cytosol | 3.2.1.20 | WP_006571216.1 | -
Amylomaltase (maltopentaose) | Maltose + Maltopentaose => D-Glucose + Maltohexaose | cytosol | 2.4.1.25 | WP_006573206.1 | -
Maltodextrin glucosidase (maltopentaose) | H2O + Maltopentaose => D-Glucose + Maltotetraose | cytosol | 3.2.1.74 | WP_006571216.1 | -
Amylomaltase (maltotetraose) | Maltose + Maltotetraose => D-Glucose + Maltopentaose | cytosol | 2.4.1.25 | WP_006573206.1 | -
Maltodextrin glucosidase (maltotetraose) | H2O + Maltotetraose => D-Glucose + Maltotriose | cytosol | - | WP_006571216.1 | -
Amylomaltase (maltotriose) | Maltose + Maltotriose => D-Glucose + Maltotetraose | cytosol | 2.4.1.25 | WP_006573206.1 | -
Maltodextrin glucosidase (maltotriose) | H2O + Maltotriose => D-Glucose + Maltose | cytosol | 3.2.1.20 | WP_006571216.1 | -
UDPglucose 4-epimerase | UDPglucose <=> UDPgalactose | cytosol | 5.1.3.2 | WP_006570751.1 or WP_006571610.1 or WP_006575138.1 | -
Galactitol-1-phosphate dehydrogenase | Galactitol 1-phosphate + Nicotinamide adenine dinucleotide <=> H+ + Nicotinamide adenine dinucleotide - reduced + D-Tagatose 6-phosphate | cytosol | 1.1.1.251, 1.1.1. | - | -
Phosphofructokinase | ATP + D-Tagatose 6-phosphate => ADP + H+ + D-Tagatose 1,6-biphosphate | cytosol | 2.7.1.56 | WP_006572531.1 | -
Glucuronate isomerase (D-glucuronate) | D-Glucuronate <=> D-Fructuronate | cytosol | 5.3.1.12 | WP_006575166.1 | -
Mannonate oxidoreductase | D-Mannonate + Nicotinamide adenine dinucleotide <=> D-Fructuronate + H+ + Nicotinamide adenine dinucleotide - reduced | cytosol | 1.1.1.57 | - | -
Hydroxypyruvate isomerase | Hydroxypyruvate <=> 2-Hydroxy-3-oxopropanoate | cytosol | 5.3.1.22 | - | -
Tartronate semialdehyde reductase | 2-Hydroxy-3-oxopropanoate + H+ + Nicotinamide adenine dinucleotide - reduced <=> (R)-Glycerate + Nicotinamide adenine dinucleotide | cytosol | 1.1.1.60 | WP_006572814.1 | -
B-galactosidase | H2O + Lactose => D-Galactose + D-Glucose | cytosol | 3.2.1.23 | WP_006574582.1 or WP_006574754.1 or WP_086005855.1 | -
Lyxose isomerase | L-Lyxose => L-Xylulose | cytosol | 5.3.1.- | WP_006570777.1 | -
L-xylulokinase | ATP + L-Xylulose => ADP + H+ + L-Xylulose 5-phosphate | cytosol | 2.7.1.53 | - | -
L-xylulose 5-phosphate 3-epimerase | L-Xylulose 5-phosphate => L-Ribulose 5-phosphate | cytosol | 5.1.3.22 | WP_006574218.1 | -
Methylisocitrate lyase | Methylisocitrate <=> Pyruvate + Succinate | cytosol | 4.1.3.30 | WP_006572823.1 | -
3-oxoacid CoA-transferase (Succinyl-CoA: 3-methylbutanoate) | Succinyl-CoA + 3-Methylbutanoic acid <=> Succinate + Isovaleryl-CoA | cytosol | - | WP_006570928.1 | -
4-methyl-2-oxopentaoate dehydrogenase (ferredoxin) | 4-Methyl-2-oxopentanoate + Coenzyme A + Ferredoxin (oxidized form 4:2) <=> CO2 + H+ + Isovaleryl-CoA + Ferredoxin (reduced form 4:2) | cytosol | - | - | -
3-methyl-2-oxobutanoate dehydrogenase (ferredoxin) | 3-Methyl-2-oxobutanoate + Coenzyme A + Ferredoxin (oxidized form 4:2) <=> CO2 + H+ + Isobutyryl-CoA + Ferredoxin (reduced form 4:2) | cytosol | - | - | -
Propanoyl-CoA: succinate CoA-transferase | Propanoyl-CoA + Succinate => Propionate (n-C3:0) + Succinyl-CoA | cytosol | 2.8.3.1 | WP_006570928.1 | -
Acetate-CoA ligase (ADP-forming) | ATP + Coenzyme A + Propionate (n-C3:0) => ADP + Phosphate + Propanoyl-CoA | cytosol | 6.2.1.13 | - | -
2-methylcitrate synthase | H2O + Oxaloacetate + Propanoyl-CoA => 2-Methylcitrate + Coenzyme A + H+ | cytosol | 2.3.3.5 | WP_006573590.1 | -
Phosphate acetyltransferase | Phosphate + Propanoyl-CoA => Coenzyme A + Propanoyl phosphate | cytosol | 2.3.1.8 | WP_040646133.1 | -
Propionate kinase | ADP + Propanoyl phosphate <=> ATP + Propionate (n-C3:0) | cytosol | 2.7.2.15 | WP_006572644.1 | -
D-mannonate hydrolyase | D-Mannonate => 2-Dehydro-3-deoxy-D-gluconate + H2O | cytosol | 4.2.1.8 | WP_006574236.1 | -
2-dehydro-3-deoxygluconokinase | 2-Dehydro-3-deoxy-D-gluconate + ATP => 2-Dehydro-3-deoxy-D-gluconate 6-phosphate + ADP + H+ | cytosol | 2.7.1.45 | WP_006575162.1 | -
2-Oxobutanoate formate lyase | 2-Oxobutanoate + Coenzyme A => Formate + Propanoyl-CoA | cytosol | 2.3.1.54 | WP_006574758.1 and WP_086005872.1 | -
Phenylacetate-CoA ligase | ATP + Coenzyme A + Phenylacetic acid => AMP + Phenylacetyl-CoA + Diphosphate | cytosol | 6.2.1.30 | WP_006575219.1 | -
Phosphomannomutase | D-Mannose 1-phosphate <=> D-Mannose 6-phosphate | cytosol | 5.4.2.8 | WP_006570864.1 | -
Mannose 6-phosphate phosphatase | H2O + D-Mannose 6-phosphate => D-Mannose + Phosphate | cytosol | - | WP_006573207.1 | -
Hexokinase (D-mannose:ATP) | ATP + D-Mannose => ADP + H+ + D-Mannose 6-phosphate | cytosol | 2.7.1.7 | - | -
L-rhamnose isomerase | L-Rhamnose <=> L-Rhamnulose | cytosol | 5.3.1.14 | WP_006570777.1 | -
Rhamnulokinase | ATP + L-Rhamnulose => ADP + H+ + L-Rhamnulose 1-phosphate | cytosol | 2.7.1.5 | WP_006570776.1 | -
Sucrose hydrolyzing enzyme | H2O + Sucrose => D-Fructose + D-Glucose | cytosol | 3.2.1.48 | WP_006571674.1 | -
Uridine hydrolase | H2O + Uridine => D-Ribose + Uracil | cytosol | 3.2.2.3 | WP_006570645.1 or WP_006572017.1 | -
Xylose isomerase | D-Xylose <=> D-Xylulose | cytosol | 5.3.1.5 | - | -
Xylulokinase | ATP + D-Xylulose => ADP + H+ + D-Xylulose 5-phosphate | cytosol | 2.7.1.17 | WP_006571478.1 or WP_006572053.1 | -
Glycerol-3-phosphatase | Glycerol 3-phosphate + H2O => Glycerol + Phosphate | cytosol | 3.1.3.21 | WP_006573207.1 | -
Glycerol dehydrogenase | Glycerol + Nicotinamide adenine dinucleotide => Dihydroxyacetone + H+ + Nicotinamide adenine dinucleotide - reduced | cytosol | 1.1.1.6 | WP_006570742.1 | -
Glycerol kinase | ATP + Glycerol => ADP + Glycerol 3-phosphate + H+ | cytosol | 2.7.1.30 | WP_040646202.1 | -

Subsystem: Alternate Carbon Metabolism